One subsystem of 1407463.3 (emmamglass/PATHGENN), a genome-scale metabolic model of Helicobacter pylori BM012S: 4 reactions and 4 genes.
The model file names no subsystems; reactions are grouped by the subsystem or pathway that their identifiers have in BiGG, VMH, KEGG or MetaCyc, so a group may be only a fragment of its pathway.
The model names genes by KEGG entries, such as heb:U063_1457. These are probably homologs, not this organism's own genes.

- 10-Formyltetrahydrofolate + L-Methionyl-tRNA <=> Tetrahydrofolate + N-Formylmethionyl-tRNA + H+ in the cytosol. 10-Formyltetrahydrofolate:L-methionyl-tRNA N-formyltransferase (EC 2.1.2.9), encoded by heb:U063_1457 or exm:U719_10860.
- H+ + 10-Formyltetrahydrofolate <=> 5-10-Methenyltetrahydrofolate + H2O in the cytosol. Methenyltetrahydrofolate Cyclohydrolase (EC 3.5.4.9), encoded by heb:U063_0882.
- NADPH + 5-10-Methenyltetrahydrofolate <=> 5-10-Methylenetetrahydrofolate + NADP in the cytosol. Methylenetetrahydrofolate Dehydrogenase (Nadp+) (EC 1.5.1.5), encoded by heb:U063_0882.
- 5-Formyltetrahydrofolate + ATP => ADP + Phosphate + 5-10-Methenyltetrahydrofolate in the cytosol. 5-Formyltetrahydrofolate Cyclo-Ligase (EC 6.3.3.2), encoded by heb:U063_1066.

Subsystem: One carbon pool by folate